One subsystem of Stanieria-Cyanosphaera (paromita98/RECONSTRUCTION-OF-GENOME-SCALE-METABOLIC-MODEL), a genome-scale metabolic model of Stanieria cyanosphaera: 3 reactions and 1 gene.

1. 4-amino-2-methyl-5-phosphomethylpyrimidine synthetase, EC 4.1.99.17
   H2O + NAD + AIR -> 4 H+ + NADH + 2 Formate + 4-Amino-5-phosphomethyl-2-methylpyrimidine  (cytosol)
   Genes: NC_019748_1_4775584_4774241

2. ATP:4-amino-2-methyl-5-phosphomethylpyrimidine phosphotransferase, EC 2.7.4.7
   H+ + ATP + 4-Amino-5-phosphomethyl-2-methylpyrimidine <-> ADP + 4-Amino-2-methyl-5-diphosphomethylpyrimidine  (cytosol)
   KEGG R04509; MetaNetX MNXR103045

3. thiC (gene name), EC 4.1.99.17
   S-Adenosyl-L-methionine + AIR -> 2 H+ + Formate + L-Methionine + CO + 4-Amino-5-phosphomethyl-2-methylpyrimidine + 5'-Deoxyadenosine  (cytosol)
   Genes: NC_019748_1_4775584_4774241

Subsystem: 4-amino-2-methyl-5-diphosphomethylpyrimidine biosynthesis